iGC535_Benzene (abzuniga22/gem3): Murein Recycling
Organism: Nitrosomonas europaea
27 reactions and 14 genes.

1. Murein D,D-endopeptidase (murein3px4p) (periplasm) (MDDEP2pp)
   H2O + Two disacharide linked murein units, tripeptide crosslinked tetrapeptide (A2pm->D-ala) (middle of chain) -> Two linked disacharide tetrapeptide and tripeptide murein units (uncrosslinked, middle of chain)  (periplasm)
   Genes: ALW85_RS07765 or ALW85_RS07485 or ALW85_RS12325
   Note: Reaction included by getModelFromHomology

2. Murein lytic transglycosylase (murein4p3p) (periplasm) (MLTGY2pp)
   Two linked disacharide tetrapeptide and tripeptide murein units (uncrosslinked, middle of chain) -> N-Acetyl-D-glucosamine(anhydrous)N-Acetylmuramyl-tripeptide + N-Acetyl-D-glucosamine(anhydrous)N-Acetylmuramyl-tetrapeptide  (periplasm)
   Genes: ALW85_RS05385 or ALW85_RS07895 or ALW85_RS11630
   Note: Reaction included by getModelFromHomology

3. N-Acetyl-D-glucosamine(anhydrous)N-Acetylmuramyl-tripeptide amidase (periplasm) (AGM3PApp)
   H2O + N-Acetyl-D-glucosamine(anhydrous)N-Acetylmuramyl-tripeptide -> L-alanine-D-glutamate-meso-2,6-diaminoheptanedioate + N-Acetyl-D-glucosamine(anhydrous)N-Acetylmuramic acid  (periplasm)
   Genes: ALW85_RS03435
   Note: Reaction included by getModelFromHomology

4. Tripeptide (LalaDgluMdap) transport via ABC system (periplasm) (3PEPTabcpp)
   ATP [cytosol] + H2O [cytosol] + L-alanine-D-glutamate-meso-2,6-diaminoheptanedioate [periplasm] -> ADP [cytosol] + H+ [cytosol] + Phosphate [cytosol] + L-alanine-D-glutamate-meso-2,6-diaminoheptanedioate [cytosol]
   Genes: ALW85_RS12935
   Note: Reaction included by getModelFromHomology

5. UDP-N-acetylmuramate:L-alanyl-gamma-D-glutamyl-meso-diaminopimelate ligase (UM3PL)
   ATP + UDP-N-acetylmuramate + L-alanine-D-glutamate-meso-2,6-diaminoheptanedioate -> ADP + H+ + Phosphate + UDP-N-acetylmuramoyl-L-alanyl-D-gamma-glutamyl-meso-2,6-diaminopimelate  (cytosol)
   Genes: ALW85_RS11585
   Note: Reaction included by getModelFromHomology

6. GlcNAc-anhMurNAc transport in via proton symport (periplasm) (AGMt2pp)
   N-Acetyl-D-glucosamine(anhydrous)N-Acetylmuramic acid [periplasm] + H+ [periplasm] -> H+ [cytosol] + N-Acetyl-D-glucosamine(anhydrous)N-Acetylmuramic acid [cytosol]
   Genes: ALW85_RS11445

7. N-Acetyl-D-glucosamine(anhydrous)N-Acetylmuramyl beta -1,4-N-acetylglucosaminidase (AGMH)
   H2O + N-Acetyl-D-glucosamine(anhydrous)N-Acetylmuramic acid -> N-Acetyl-D-glucosamine + 1,6-anhydrous-N-Acetylmuramate  (cytosol)
   Genes: ALW85_RS12100
   Note: Reaction included by getModelFromHomology

8. 1,6-anhydrous-N-Acetylmuramate kinase (ANHMK)
   ATP + H2O + 1,6-anhydrous-N-Acetylmuramate -> ADP + H+ + N-acetylmuramate 6-phosphate  (cytosol)
   Genes: ALW85_RS07480
   Note: Reaction included by getModelFromHomology

9. GlcNAc-anhMurNAc tripeptide transport in via proton symport (periplasm) (AGM3Pt2pp)
   N-Acetyl-D-glucosamine(anhydrous)N-Acetylmuramyl-tripeptide [periplasm] + H+ [periplasm] -> H+ [cytosol] + N-Acetyl-D-glucosamine(anhydrous)N-Acetylmuramyl-tripeptide [cytosol]
   Genes: ALW85_RS11445

10. N-Acetyl-D-glucosamine(anhydrous)N-Acetylmuramyl-tripeptide amidase (AGM3PA)
   H2O + N-Acetyl-D-glucosamine(anhydrous)N-Acetylmuramyl-tripeptide -> L-alanine-D-glutamate-meso-2,6-diaminoheptanedioate + N-Acetyl-D-glucosamine(anhydrous)N-Acetylmuramic acid  (cytosol)
   Genes: ALW85_RS11390
   Note: Reaction included by getModelFromHomology

11. N-Acetyl-D-glucosamine(anhydrous)N-Acetylmuramyl-tripeptide beta -1,4-N-acetylglucosaminidase (AGM3PH)
   H2O + N-Acetyl-D-glucosamine(anhydrous)N-Acetylmuramyl-tripeptide -> 1,6-anhydrous-N-Acetylmuramyl-tripeptide + N-Acetyl-D-glucosamine  (cytosol)
   Genes: ALW85_RS12100
   Note: Reaction included by getModelFromHomology

12. Anhydrous-N-Acetylmuramyl-tripeptide amidase (AM3PA)
   H2O + 1,6-anhydrous-N-Acetylmuramyl-tripeptide -> L-alanine-D-glutamate-meso-2,6-diaminoheptanedioate + 1,6-anhydrous-N-Acetylmuramate  (cytosol)
   Genes: ALW85_RS11390
   Note: Reaction included by getModelFromHomology

13. N-Acetyl-D-glucosamine(anhydrous)N-Acetylmuramyl-tetrapeptide amidase (periplasm) (AGM4PApp)
   H2O + N-Acetyl-D-glucosamine(anhydrous)N-Acetylmuramyl-tetrapeptide -> L-alanine-D-glutamate-meso-2,6-diaminoheptanedioate-D-alanine + N-Acetyl-D-glucosamine(anhydrous)N-Acetylmuramic acid  (periplasm)
   Genes: ALW85_RS03435
   Note: Reaction included by getModelFromHomology

14. Tetrapeptide L,D-carboxypeptidase (periplasm) (4PCPpp)
   H2O + L-alanine-D-glutamate-meso-2,6-diaminoheptanedioate-D-alanine -> L-alanine-D-glutamate-meso-2,6-diaminoheptanedioate + D-Alanine  (periplasm)
   Genes: (ALW85_RS12290) or (ALW85_RS12325)
   Note: Reaction included by getModelFromHomology

15. Tetrapeptide (LalaDgluMdapDala) transport via ABC system (periplasm) (4PEPTabcpp)
   ATP [cytosol] + H2O [cytosol] + L-alanine-D-glutamate-meso-2,6-diaminoheptanedioate-D-alanine [periplasm] -> ADP [cytosol] + H+ [cytosol] + Phosphate [cytosol] + L-alanine-D-glutamate-meso-2,6-diaminoheptanedioate-D-alanine [cytosol]
   Genes: ALW85_RS12935
   Note: Reaction included by getModelFromHomology

16. UDP-N-acetylmuramate:L-alanyl-gamma-D-glutamyl-meso-diaminopimelate-D-alanine ligase (UM4PL)
   ATP + UDP-N-acetylmuramate + L-alanine-D-glutamate-meso-2,6-diaminoheptanedioate-D-alanine -> ADP + H+ + Phosphate + UDP-N-acetylmuramoyl-L-alanyl-D-gamma-glutamyl-meso-2,6-diaminopimelate-D-alanine  (cytosol)
   Genes: ALW85_RS11585
   Note: Reaction included by getModelFromHomology

17. N-Acetyl-D-glucosamine(anhydrous)N-Acetylmuramyl-tetrapeptide L,D-carboxypeptidase (periplasmic) (AGM4PCPpp)
   H2O + N-Acetyl-D-glucosamine(anhydrous)N-Acetylmuramyl-tetrapeptide -> D-Alanine + N-Acetyl-D-glucosamine(anhydrous)N-Acetylmuramyl-tripeptide  (periplasm)
   Genes: (ALW85_RS12290) or (ALW85_RS12325)
   Note: Reaction included by getModelFromHomology

18. GlcNAc-anhMurNAc tetrapeptide transport in via proton symport (periplasm) (AGM4Pt2pp)
   N-Acetyl-D-glucosamine(anhydrous)N-Acetylmuramyl-tetrapeptide [periplasm] + H+ [periplasm] -> H+ [cytosol] + N-Acetyl-D-glucosamine(anhydrous)N-Acetylmuramyl-tetrapeptide [cytosol]
   Genes: ALW85_RS11445

19. N-Acetyl-D-glucosamine(anhydrous)N-Acetylmuramyl-tetrapeptide amidase (AGM4PA)
   H2O + N-Acetyl-D-glucosamine(anhydrous)N-Acetylmuramyl-tetrapeptide -> L-alanine-D-glutamate-meso-2,6-diaminoheptanedioate-D-alanine + N-Acetyl-D-glucosamine(anhydrous)N-Acetylmuramic acid  (cytosol)
   Genes: ALW85_RS11390
   Note: Reaction included by getModelFromHomology

20. N-Acetyl-D-glucosamine(anhydrous)N-Acetylmuramyl-tetrapeptide beta -1,4-N-acetylglucosaminidase (AGM4PH)
   H2O + N-Acetyl-D-glucosamine(anhydrous)N-Acetylmuramyl-tetrapeptide -> N-Acetyl-D-glucosamine + 1,6-anhydrous-N-Acetylmuramyl-tetrapeptide  (cytosol)
   Genes: ALW85_RS12100
   Note: Reaction included by getModelFromHomology

21. Anhydrous-N-Acetylmuramyl-tetrapeptide amidase (AM4PA)
   H2O + 1,6-anhydrous-N-Acetylmuramyl-tetrapeptide -> L-alanine-D-glutamate-meso-2,6-diaminoheptanedioate-D-alanine + 1,6-anhydrous-N-Acetylmuramate  (cytosol)
   Genes: ALW85_RS11390
   Note: Reaction included by getModelFromHomology

22. Murein D,D-endopeptidase (murein5px4p) (periplasm) (MDDEP3pp)
   H2O + Two disacharide linked murein units, pentapeptide crosslinked tetrapeptide (A2pm->D-ala) (middle of chain) -> Two linked disacharide pentapeptide and tetrapeptide murein units (uncrosslinked, middle of chain)  (periplasm)
   Genes: ALW85_RS07765 or ALW85_RS12325 or ALW85_RS07485
   Note: Reaction included by getModelFromHomology

23. Murein D,D-endopeptidase (murein4px4px4p) (periplasm) (MDDEP4pp)
   H2O + Three disacharide linked murein units (tetrapeptide crosslinked tetrapeptide (A2pm->D-ala) & tetrapeptide corsslinked tetrapeptide (A2pm->D-ala)) (middle of chain) -> Three disacharide linked murein units (tetrapeptide crosslinked tetrapeptide (A2pm->D-ala), one uncrosslinked tetrapaptide) (middle of chain)  (periplasm)
   Genes: ALW85_RS07765 or ALW85_RS12325 or ALW85_RS07485
   Note: Reaction included by getModelFromHomology

24. Murein lytic transglycosylase (murein4px4p4p) (periplasm) (MLTGY4pp)
   Three disacharide linked murein units (tetrapeptide crosslinked tetrapeptide (A2pm->D-ala), one uncrosslinked tetrapaptide) (middle of chain) -> N-Acetyl-D-glucosamine(anhydrous)N-Acetylmuramyl-tetrapeptide + Two disacharide linked murein units, tetrapeptide corsslinked tetrapeptide (A2pm->D-ala) (middle of chain)  (periplasm)
   Genes: ALW85_RS05385 or ALW85_RS07895 or ALW85_RS11630
   Note: Reaction included by getModelFromHomology

25. Murein D,D-endopeptidase (murein4px4p) (periplasm) (MDDEP1pp)
   H2O + Two disacharide linked murein units, tetrapeptide corsslinked tetrapeptide (A2pm->D-ala) (middle of chain) -> Two linked disacharide tetrapeptide murein units (uncrosslinked, middle of chain)  (periplasm)
   Genes: ALW85_RS07765 or ALW85_RS07485 or ALW85_RS12325
   Note: Reaction included by getModelFromHomology

26. Murein lytic transglycosylase (murein4p4p) (periplasm) (MLTGY1pp)
   Two linked disacharide tetrapeptide murein units (uncrosslinked, middle of chain) -> 2 N-Acetyl-D-glucosamine(anhydrous)N-Acetylmuramyl-tetrapeptide  (periplasm)
   Genes: ALW85_RS05385 or ALW85_RS11630 or ALW85_RS07895
   Note: Reaction included by getModelFromHomology

27. Murein lytic transglycosylase (murein3p3p) (periplasm) (MLTGY3pp)
   Two linked disacharide tripeptide murein units (uncrosslinked, middle of chain) -> 2 N-Acetyl-D-glucosamine(anhydrous)N-Acetylmuramyl-tripeptide  (periplasm)
   Genes: ALW85_RS05385 or ALW85_RS07895 or ALW85_RS11630
   Note: Reaction included by getModelFromHomology

Genes: ALW85_RS12935, ALW85_RS12290, ALW85_RS12325, ALW85_RS11390, ALW85_RS03435, ALW85_RS12100, ALW85_RS07480, ALW85_RS07765, ALW85_RS07485, ALW85_RS05385, ALW85_RS11630, ALW85_RS07895, ALW85_RS11585, ALW85_RS11445